1603886.0 (lanl/friendlyNets): D-Glutamine and D-glutamate metabolism
Organism: Bifidobacterium lemurum
3 reactions and 3 genes.
The model file names no subsystems; reactions are grouped by the subsystem or pathway that their identifiers have in BiGG, VMH, KEGG or MetaCyc, so a group may be only a fragment of its pathway.

- UDP-MurNAc + ATP + L-Alanine -> UDP-N-acetylmuramoyl-L-alanine + ADP + Phosphate + H+ in the cytosol. UDP-N-acetylmuramate:L-alanine ligase (ADP-forming) (EC 6.3.2.8), encoded by QOL34414.1.
- D-Glutamate + ATP + UDP-N-acetylmuramoyl-L-alanine -> ADP + Phosphate + H+ + UDP-N-acetylmuramoyl-L-alanyl-D-glutamate in the cytosol. UDP-N-acetylmuramoyl-L-alanine:D-glutamate ligase(ADP-forming) (EC 6.3.2.9), encoded by QOL34417.1.
- L-Glutamate <-> D-Glutamate in the cytosol. glutamate racemase (EC 5.1.1.3), encoded by QOL34485.1.